GCF_001406695.1 (pascalaldo/bigg_models_data): Cell Wall/Membrane/Envelope Metabolism
Organism: an organism or community that the file does not name
3 reactions and 3 genes.
The model file names no subsystems; reactions are grouped by the subsystem or pathway that their identifiers have in BiGG, VMH, KEGG or MetaCyc, so a group may be only a fragment of its pathway.

1. Myo-inositol 1-phosphatase (MI1PP_1)
   H2O + 1D-myo-Inositol 1-phosphate => Myo-Inositol + Phosphate  (cytosol)
   Genes: CLOINNGCF_001406695_16930

2. UDP-N-acetylglucosamine diphosphorylase (UAGDP_1)
   N-Acetyl-D-glucosamine 1-phosphate + UTP + H+ => Diphosphate + UDP-N-acetyl-D-glucosamine  (cytosol)
   Genes: CLOINNGCF_001406695_14180

3. UDP-N-acetylglucosamine 1-carboxyvinyltransferase (UAGCVT_1)
   Phosphoenolpyruvate + UDP-N-acetyl-D-glucosamine => Phosphate + UDP-N-acetyl-3-O-(1-carboxyvinyl)-D-glucosamine  (cytosol)
   Genes: CLOINNGCF_001406695_16415

Genes: CLOINNGCF_001406695_16930, CLOINNGCF_001406695_16415, CLOINNGCF_001406695_14180